One subsystem of Gut microbiome atlas model msp_1040c, a genome-scale metabolic model of Colibacter massiliensis (metagenomic species pangenome msp_1040c): 14 reactions.
The model file names no subsystems; reactions are grouped by the subsystem or pathway that their identifiers have in BiGG, VMH, KEGG or MetaCyc, so a group may be only a fragment of its pathway.

1. (S)-Lactate:ferricytochrome-c 2-oxidoreductase, EC 1.1.2.3
   2 Cytochrome c3+ + L-Lactate => Pyruvate + 2 H+ + 2 Cytochrome c2+  (cytosol)

2. ATP:pyruvate,water phosphotransferase, EC 2.7.9.2
   H2O + ATP + Pyruvate => Phosphate + AMP + Phosphoenolpyruvate + H+  (cytosol)

3. ATP:pyruvate,orthophosphate phosphotransferase, EC 2.7.9.1
   PPi + AMP + Phosphoenolpyruvate => ATP + Phosphate + Pyruvate + H+  (cytosol)

4. Acetyl-CoA:formate C-acetyltransferase, EC 2.3.1.54
   CoA + Pyruvate => Acetyl-CoA + Formate  (cytosol)

5. Acetyl-CoA:propanoate CoA-transferase, EC 2.8.3.1
   Acetyl-CoA + Propionate <=> Acetate + Propionyl-CoA  (cytosol)

6. (S)-Malate:NADP+ oxidoreductase(oxaloacetate-decarboxylating), EC 1.1.1.38, 1.1.1.39, 1.1.1.40, 4.1.1.3
   NAD + L-Malate <=> NADH + CO2 + Pyruvate  (cytosol)

7. (S)-Malate:NADP+ oxidoreductase(oxaloacetate-decarboxylating), EC 1.1.1.38, 1.1.1.39, 1.1.1.40, 4.1.1.3
   NADP + L-Malate <=> NADPH + CO2 + Pyruvate  (cytosol)

8. NTP:pyruvate O2-phosphotransferase, EC 2.7.1.40
   Phosphoenolpyruvate + NDP => Pyruvate + NTP  (cytosol)

9. Oxaloacetate carboxy-lyase, EC 4.1.1.3
   Oxaloacetate + H+ => CO2 + Pyruvate  (cytosol)

10. Acetyl adenylate:CoA ligase (AMP-forming), EC 6.2.1.1
   CoA + Acetyl adenylate => AMP + Acetyl-CoA  (cytosol)

11. Acetate:CoA ligase (AMP-forming), EC 6.2.1.1
   PPi + Acetyl adenylate => ATP + Acetate + H+  (cytosol)

12. S-(2-Hydroxyacyl)glutathione hydrolase, EC 3.1.2.6
   H2O + (R)-S-Lactoylglutathione => GSH + H+ + D-Lactate  (cytosol)

13. (R)-S-Lactoylglutathione methylglyoxal-lyase (isomerizing), EC 4.4.1.5
   (R)-S-Lactoylglutathione => GSH + 2-Oxopropanal  (cytosol)

14. (R)-Lactaldehyde:NAD+ oxidoreductase, EC 1.1.1.78, 1.1.1.79, 1.1.1.21
   NADH + H+ + 2-Oxopropanal => NAD + D-Lactaldehyde  (cytosol)

Subsystem: Pyruvate metabolism